AGORA2 Escherichia coli O104 H4 str 2009EL 2050: Starch and sucrose metabolism
Organism: Escherichia coli O104 H4 str 2009EL 2050
25 reactions and 29 genes.

reaction | equation | compartment | EC | gene rule | PMID
Amylomaltase (maltotriose) | Maltose + maltotriose -> D-glucose + Maltotetraose | cytosol | 2.4.1.25 | O3M_RS02065 | -
beta-glucosidase (methyl-alpha-D-glucoside) | H2O + alpha-Methyl-D-glucoside <-> D-glucose + methanol | cytosol | 3.2.1.21 | WP_000871517.1 | -
beta-glucosidase | H2O + beta-Methylglucoside <-> D-glucose + methanol | cytosol | 3.2.1.21 | WP_000871517.1 | -
Maltose phosphorylase | Maltose + phosphate <-> beta D-Glucose 1-phosphate + D-glucose | cytosol | 2.4.1.8 | O3M_RS14195 and O3M_RS14195 | -
alpha,alpha-Trehalose:orthophosphate beta-D-glucosyltransferase | phosphate + Trehalose <-> beta D-Glucose 1-phosphate + D-glucose | cytosol | 2.4.1.64 | O3M_RS14195 and O3M_RS14195 | -
Sucrose:sucrose 1F-beta-D-fructosyltransferase | 2 Sucrose <-> 1F-beta-D-Fructosylsucrose + D-glucose | cytosol | - | O3M_RS17340 or WP_001297200.1 | -
Amylomaltase (maltotetraose) | Maltose + Maltotetraose -> D-glucose + maltopentaose | cytosol | 2.4.1.25 | O3M_RS02065 | -
Amylomaltase (maltopentaose) | Maltose + maltopentaose -> D-glucose + Maltohexaose | cytosol | 2.4.1.25 | O3M_RS02065 | -
Amylomaltase (maltohexaose) | Maltose + Maltohexaose -> D-glucose + maltoheptaose | cytosol | 2.4.1.25 | O3M_RS02065 | -
Maltodextrin phosphorylase (maltoheptaose) | maltoheptaose + phosphate <-> D-Glucose 1-phosphate + Maltohexaose | cytosol | 2.4.1.1 | O3M_RS02060 or WP_000081909.1 | -
3 phospho D glyceroyl phosphate alpha D glucose 1 phosphate 6 phosphotransferase | 3-Phospho-D-glyceroyl phosphate + D-Glucose 1-phosphate <-> 3-Phospho-D-glycerate + Alpha-D-Glucose 1,6-bisphosphate | cytosol | - | O3M_RS25315 | -
Maltodextrin phosphorylase (maltopentaose) | maltopentaose + phosphate <-> D-Glucose 1-phosphate + Maltotetraose | cytosol | 2.4.1.1 | WP_000081909.1 or O3M_RS02060 | -
Maltodextrin phosphorylase (maltohexaose) | Maltohexaose + phosphate <-> D-Glucose 1-phosphate + maltopentaose | cytosol | 2.4.1.1 | WP_000081909.1 or O3M_RS02060 | -
1,4-beta-D-Glucan glucohydrolase | cellobiose + H2O -> 2 D-glucose | cytosol | 3.2.1.21 | WP_000871517.1 | -
beta-glucoside kinase, cellobiose kinase | ATP + cellobiose -> 6-Phospho-beta-D-glucosyl-(1,4)-D-glucose + ADP + H+ | cytosol | - | O3M_RS15565 or WP_001116554.1 | -
glycogen synthase (ADPGlc) | ADP alpha-D-glucoside(2-) -> ADP + Glycogen + H+ | cytosol | 2.4.1.21 | O3M_RS01990 | -
glycogen phosphorylase | Glycogen + phosphate -> D-Glucose 1-phosphate | cytosol | - | (O3M_RS02060 or WP_000081909.1) or (O3M_RS01995 or WP_000993449.1) | -
Alpha-Glucosidase | H2O + Maltose -> 2 D-glucose | cytosol | 3.2.1.20 | WP_000695479.1 or O3M_RS20285 or (O3M_RS18725 or WP_000649004.1) | -
maltose-6-phosphate hydrolase | H2O + Maltose 6-phosphate -> D-Glucose 6-phosphate + D-glucose | cytosol | 3.2.1.122 | - | -
alpha,alpha-trehalose-phosphate synthase (UDP-forming) | D-Glucose 6-phosphate + UDPglucose -> H+ + alpha,alpha-Trehalose 6-phosphate + UDP | cytosol | 2.4.1.15 | O3M_RS10470 | -
trehalose-6-phosphate hydrolase | H2O + alpha,alpha-Trehalose 6-phosphate -> D-Glucose 6-phosphate + D-glucose | cytosol | 3.2.1.93 | O3M_RS23310 | -
trehalose-phosphatase | H2O + alpha,alpha-Trehalose 6-phosphate -> phosphate + Trehalose | cytosol | 3.1.3.12 | O3M_RS10465 | -
Alpha, Alpha-Trehalase | H2O + Trehalose -> 2 D-glucose | cytosol | 3.2.1.28 | (WP_000934203.1 or O3M_RS15190 or WP_000841714.1) or O3M_RS01360 or (WP_000945924.1 or O3M_RS12570) | -
maltose O-acetyltransferase | Acetyl-CoA + Maltose <-> Acetyl-maltose + CoA | cytosol | 2.3.1.79 | WP_000102564.1 or O3M_RS19985 | -
UDPglucose Pyrophosphohydrolase | H2O + UDPglucose -> D-Glucose 1-phosphate + 2 H+ + UMP | cytosol | 3.6.1.45, 3.6.1.8, 3.6.1.9 | O3M_RS19875 | -